One subsystem of Path2Models BMID000000141925, a genome-scale metabolic model of Caulobacter segnis (strain ATCC 21756 / DSM 7131 / JCM 7823 / NBRC 15250 / LMG 17158 / TK0059): 1 reaction and 3 genes.
The model assigns no subsystems; reactions are grouped by the KEGG pathway of their KEGG reaction, so a group may be only a fragment of its pathway. Arrows are two-way because the pipeline did not curate directions.

1. (1S,2R)-1-C-(indol-3-yl)glycerol 3-phosphate D-glyceraldehyde-3-phosphate-lyase, EC 4.1.2.8, 4.2.1.20
   indole + D-glyceraldehyde 3-phosphate ⇌ (1S,2R)-1-C-(indol-3-yl)glycerol 3-phosphate(2-)  (intracellular)
   Genes: Cseg_0142 or MetaCyc_GHVG_142_MONOMER or MetaCyc_GHVG_143_MONOMER

Subsystem: Benzoxazinoid biosynthesis